One subsystem of Gut microbiome atlas model msp_0414, a genome-scale metabolic model of Duodenibacillus massiliensis (metagenomic species pangenome msp_0414): 3 reactions.
The model file names no subsystems; reactions are grouped by the subsystem or pathway that their identifiers have in BiGG, VMH, KEGG or MetaCyc, so a group may be only a fragment of its pathway.

1. D-Glucuronolactone:NAD+ oxidoreductase, EC 1.2.1.3
   2 H2O + NAD + Glucurone → NADH + 3 H+ + D-Glucarate  (cytosol)

2. rxn07486, EC 2.7.1.69
   L-Ascorbate + H+ + Protein N-pros-phosphohistidine → Protein histidine + L-Ascorbate 6-phosphate  (cytosol)

3. rxn07489, EC 3.1.3.-
   H2O + L-Galactose 1-phosphate → Phosphate + H+ + L-Galactose  (cytosol)

Subsystem: Ascorbate and aldarate metabolism